Pathway: Taurine and hypotaurine metabolism - Chromobacterium sp. Rain0013
KEGG pathway chru00430
Organism: Chromobacterium sp. Rain0013 (Prokaryotes > Bacteria > Betaproteobacteria > Chromobacterium)
Derived from the reference map by orthology, which does not show that the pathway is active here.
Only part of this genome's gene assignments is listed here.
Class: Metabolism > Metabolism of other amino acids

## Reactions
- Acetyl phosphate <=> Acetate. ATP + Acetate <=> ADP + Acetyl phosphate (R00315, EC 2.7.2.1). Catalysed by acetate kinase: DXT74_21680.
- Taurine => 5-L-Glutamyl-taurine. (5-L-Glutamyl)-peptide + Taurine <=> Peptide + 5-L-Glutamyl-taurine (R01687, EC 2.3.2.2). Catalysed by gamma-glutamyltranspeptidase / glutathione hydrolase: ggt (DXT74_14445).

## Modules complete in this genome
- Phosphate acetyltransferase-acetate kinase pathway, acetyl-CoA => acetate (M00579)
